AGORA2 Staphylococcus epidermidis 528m: Glutathione metabolism
Organism: Staphylococcus epidermidis 528m
4 reactions and 4 genes.

- L-cysteinylglycine + H2O -> L-cysteine + Glycine in the cytosol. Alanyl Aminopeptidase (Cys-Gly) (EC 3.4.11.1, 3.4.11.2, 3.4.11.23, 3.4.13.-, 3.4.13.18), encoded by H701_RS02825 or H701_RS03805 or (H701_RS05870 or H701_RS13105).
- ATP + L-cysteine + L-glutamate -> ADP + gamma-L-Glutamyl-L-cysteine + H+ + phosphate in the cytosol. Gamma-Glutamylcysteine Synthetase (EC 6.3.2.2), no gene assigned.
- ATP + gamma-L-Glutamyl-L-cysteine + Glycine -> ADP + Reduced glutathione + H+ + phosphate in the cytosol. Glutathione Synthetase (EC 6.3.2.3), no gene assigned.
- L-cysteinylglycine + L-glutamate -> Reduced glutathione + H2O in the cytosol. Gamma-glutamyltransferase (EC 2.3.2.2), no gene assigned.